One subsystem of GFM_MEintmetabat283_SEED_model (celawson87/reverseEcology), a genome-scale metabolic model of an organism or community that the file does not name: 13 reactions and 12 genes.
The model file names no subsystems; reactions are grouped by the subsystem or pathway that their identifiers have in BiGG, VMH, KEGG or MetaCyc, so a group may be only a fragment of its pathway.

1. Phosphoenolpyruvate:D-erythrose-4-phosphate, EC 2.5.1.54
   D-Erythrose4-phosphate + H2O + Phosphoenolpyruvate -> DAHP + H+ + Phosphate  (cytosol_0)
   Genes: unknown genes and kb|g.236091.CDS.84

2. 2-Dehydro-3-deoxy-D-arabino-heptonate 7-phosphate phosphate-lyase, EC 4.6.1.3
   DAHP -> H+ + 5-Dehydroquinate + Phosphate  (cytosol_0)
   Genes: kb|g.236091.CDS.194

3. 3-Dehydroquinate hydro-lyase, EC 4.2.1.10
   5-Dehydroquinate -> H2O + 3-Dehydroshikimate  (cytosol_0)
   Genes: kb|g.236091.CDS.195

4. Shikimate:NADP+ 5-oxidoreductase, EC 1.1.1.25
   NADP + Shikimate <-> H+ + 3-Dehydroshikimate + NADPH  (cytosol_0)
   Genes: kb|g.236091.CDS.190

5. 1-(2-Carboxyphenylamino)-1-deoxy-D-ribulose-5-phosphate, EC 4.1.1.48
   H+ + 1-(2-carboxyphenylamino)-1-deoxyribulose 5-phosphate -> Indoleglycerol phosphate + H2O + CO2  (cytosol_0)
   Genes: kb|g.236091.CDS.339

6. (1S,2R)-1-C-(indol-3-yl)glycerol 3-phosphate, EC 4.2.1.20
   Indoleglycerol phosphate <-> Glyceraldehyde3-phosphate + indol  (cytosol_0)
   Genes: kb|g.236091.CDS.337 and kb|g.236091.CDS.338

7. L-Serine hydro-lyase (adding indoleglycerol-phosphate), EC 4.2.1.20
   indol + L-Serine -> L-Tryptophan + H2O  (cytosol_0)
   Genes: kb|g.236091.CDS.337 and kb|g.236091.CDS.338

8. Prephenate hydro-lyase (decarboxylating), EC 4.2.1.91
   Prephenate + H+ -> H2O + CO2 + Phenylpyruvate  (cytosol_0)
   Genes: kb|g.236091.CDS.315

9. Phosphoenolpyruvate:3-phosphoshikimate, EC 2.5.1.19
   3-phosphoshikimate + Phosphoenolpyruvate <-> 5-O--1-Carboxyvinyl-3-phosphoshikimate + H+ + Phosphate  (cytosol_0)
   Genes: kb|g.236091.CDS.162

10. 5-O-(1-Carboxyvinyl)-3-phosphoshikimate phosphate-lyase, EC 4.2.3.5
   5-O--1-Carboxyvinyl-3-phosphoshikimate -> H+ + Phosphate + Chorismate  (cytosol_0)
   Genes: kb|g.236091.CDS.192

11. Chorismate pyruvate-lyase (amino-accepting), EC 4.1.3.27
   NH3 + Chorismate -> H+ + Pyruvate + H2O + Anthranilate  (cytosol_0)
   Genes: unknown gene and kb|g.236091.CDS.341

12. N-(5-Phospho-D-ribosyl)anthranilate:pyrophosphate, EC 2.4.2.18
   Anthranilate + PRPP -> N-5-phosphoribosyl-anthranilate + PPi  (cytosol_0)
   Genes: kb|g.236091.CDS.454

13. Chorismate pyruvate-lyase (amino-accepting), EC 4.1.3.27
   L-Glutamine + Chorismate -> H+ + Pyruvate + L-Glutamate + Anthranilate  (cytosol_0)
   Genes: unknown gene and kb|g.236091.CDS.341

Genes: kb|g.236091.CDS.194, kb|g.236091.CDS.84, kb|g.236091.CDS.337, kb|g.236091.CDS.338, kb|g.236091.CDS.339, kb|g.236091.CDS.195, kb|g.236091.CDS.315, kb|g.236091.CDS.341, kb|g.236091.CDS.192, kb|g.236091.CDS.162, kb|g.236091.CDS.190, kb|g.236091.CDS.454

Subsystem: Phenylalanine, tyrosine and tryptophan biosynthesis